A KEGG organism pathway
Organism: Campylobacter jejuni subsp. jejuni M1 (Prokaryotes > Bacteria > Campylobacterota > Campylobacter) (part 3 of 5)
Genes are placed on KEGG's reference pathway by orthology. The organism may not use every step.

Reaction sequence 39 (genes listed for only part of it)
8) Succinyl-CoA <=> 2-Oxoglutarate. Reaction R01197 (oorA, oorB, oorD, oorC), as in the alternative to steps 4-5 of reaction sequence 38.
9) 2-Oxoglutarate <=> Isocitrate. Reaction R00267 (icd), as in step 3 of reaction sequence 11.
10) Isocitrate <=> cis-Aconitate. Reaction R01900 (acnB), as in step 2 of reaction sequence 11.
11) cis-Aconitate <=> Citrate. Reaction R01325 (acnB), as in step 2 of reaction sequence 11.
12) Citrate <=> (3S)-Citryl-CoA. Reaction R01322. No gene is listed for this step.
13) (3S)-Citryl-CoA <=> Oxaloacetate + Acetyl-CoA. Reaction R00354. No gene is listed for this step.

Reaction sequence 40 (genes listed for only part of it)
1) 5-Phospho-alpha-D-ribose 1-diphosphate + L-Glutamine <=> 5-Phosphoribosylamine. 5-Phosphoribosylamine + Diphosphate + L-Glutamate <=> L-Glutamine + 5-Phospho-alpha-D-ribose 1-diphosphate + H2O (R01072, EC 2.4.2.14). Catalysed by amidophosphoribosyltransferase: purF (CJM1_0190).
2) 5-Phosphoribosylamine <=> 5'-Phosphoribosylglycinamide. ATP + 5-Phosphoribosylamine + Glycine <=> ADP + Orthophosphate + 5'-Phosphoribosylglycinamide (R04144, EC 6.3.4.13). Catalysed by phosphoribosylamine---glycine ligase: purD (CJM1_1232).
3) 5'-Phosphoribosylglycinamide <=> 5'-Phosphoribosyl-N-formylglycinamide. 10-Formyltetrahydrofolate + 5'-Phosphoribosylglycinamide <=> Tetrahydrofolate + 5'-Phosphoribosyl-N-formylglycinamide (R04325, EC 2.1.2.2). Catalysed by phosphoribosylglycinamide formyltransferase 1: purN (CJM1_0181).
4) 5'-Phosphoribosyl-N-formylglycinamide <=> 2-(Formamido)-N1-(5'-phosphoribosyl)acetamidine. ATP + 5'-Phosphoribosyl-N-formylglycinamide + L-Glutamine + H2O <=> ADP + Orthophosphate + 2-(Formamido)-N1-(5'-phosphoribosyl)acetamidine + L-Glutamate (R04463, EC 6.3.5.3). Catalysed by phosphoribosylformylglycinamidine synthase subunit PurS: purS (CJM1_0491); phosphoribosylformylglycinamidine synthase subunit PurQ / glutaminase: purQ (CJM1_0492); phosphoribosylformylglycinamidine synthase subunit PurL: purL (CJM1_0933).
5) 2-(Formamido)-N1-(5'-phosphoribosyl)acetamidine <=> Aminoimidazole ribotide. ATP + 2-(Formamido)-N1-(5'-phosphoribosyl)acetamidine <=> ADP + Orthophosphate + Aminoimidazole ribotide (R04208, EC 6.3.3.1). Catalysed by phosphoribosylformylglycinamidine cyclo-ligase: purM (CJM1_1470).
6) Aminoimidazole ribotide <=> 5-Carboxyamino-1-(5-phospho-D-ribosyl)imidazole. Reaction R07404. No gene is listed for this step.
7) 5-Carboxyamino-1-(5-phospho-D-ribosyl)imidazole <=> 1-(5-Phospho-D-ribosyl)-5-amino-4-imidazolecarboxylate (R07405, EC 5.4.99.18). Catalysed by 5-(carboxyamino)imidazole ribonucleotide mutase: purE (CJM1_0684).
8) 1-(5-Phospho-D-ribosyl)-5-amino-4-imidazolecarboxylate <=> 1-(5'-Phosphoribosyl)-5-amino-4-(N-succinocarboxamide)-imidazole. ATP + 1-(5-Phospho-D-ribosyl)-5-amino-4-imidazolecarboxylate + L-Aspartate <=> ADP + Orthophosphate + 1-(5'-Phosphoribosyl)-5-amino-4-(N-succinocarboxamide)-imidazole (R04591, EC 6.3.2.6). Catalysed by phosphoribosylaminoimidazole-succinocarboxamide synthase: purC (CJM1_0490).
9) 1-(5'-Phosphoribosyl)-5-amino-4-(N-succinocarboxamide)-imidazole <=> 1-(5'-Phosphoribosyl)-5-amino-4-imidazolecarboxamide. 1-(5'-Phosphoribosyl)-5-amino-4-(N-succinocarboxamide)-imidazole <=> Fumarate + 1-(5'-Phosphoribosyl)-5-amino-4-imidazolecarboxamide (R04559, EC 4.3.2.2). Catalysed by adenylosuccinate lyase: purB.
10) 1-(5'-Phosphoribosyl)-5-amino-4-imidazolecarboxamide <=> 1-(5'-Phosphoribosyl)-5-formamido-4-imidazolecarboxamide. 10-Formyltetrahydrofolate + 1-(5'-Phosphoribosyl)-5-amino-4-imidazolecarboxamide <=> Tetrahydrofolate + 1-(5'-Phosphoribosyl)-5-formamido-4-imidazolecarboxamide (R04560, EC 2.1.2.3). Catalysed by phosphoribosylaminoimidazolecarboxamide formyltransferase / IMP cyclohydrolase: purH (CJM1_0931).
11) 1-(5'-Phosphoribosyl)-5-formamido-4-imidazolecarboxamide <=> IMP. IMP + H2O <=> 1-(5'-Phosphoribosyl)-5-formamido-4-imidazolecarboxamide (R01127, EC 3.5.4.10). Catalysed by phosphoribosylaminoimidazolecarboxamide formyltransferase / IMP cyclohydrolase: purH.

Reaction sequence 41 (genes listed for only part of it)
1) GTP <=> Formamidopyrimidine nucleoside triphosphate. Reaction R00428 (folE, CJM1_0687), as in step 1 of reaction sequence 9.
2) Formamidopyrimidine nucleoside triphosphate <=> 2,5-Diaminopyrimidine nucleoside triphosphate. Reaction R05046 (folE, CJM1_0687), as in step 2 of reaction sequence 9.
3) 2,5-Diaminopyrimidine nucleoside triphosphate <=> 2,5-Diamino-6-(5'-triphosphoryl-3',4'-trihydroxy-2'-oxopentyl)-amino-4-oxopyrimidine. Reaction R05048 (folE, CJM1_0687), as in step 3 of reaction sequence 9.
4) 2,5-Diamino-6-(5'-triphosphoryl-3',4'-trihydroxy-2'-oxopentyl)-amino-4-oxopyrimidine <=> 7,8-Dihydroneopterin 3'-triphosphate. Reaction R04639 (folE, CJM1_0687), as in step 4 of reaction sequence 9.
5) 7,8-Dihydroneopterin 3'-triphosphate <=> Dihydroneopterin phosphate. Reaction R04638. No gene is listed for this step.
6) Dihydroneopterin phosphate <=> 7,8-Dihydroneopterin. Reaction R04621. No gene is listed for this step.
7) 7,8-Dihydroneopterin <=> 6-(Hydroxymethyl)-7,8-dihydropterin. 7,8-Dihydroneopterin <=> Glycolaldehyde + 6-(Hydroxymethyl)-7,8-dihydropterin (R03504, EC 4.1.2.25). Catalysed by 7,8-dihydroneopterin aldolase/epimerase/oxygenase: folB (CJM1_0335).
8) 6-(Hydroxymethyl)-7,8-dihydropterin <=> 6-Hydroxymethyl-7,8-dihydropterin diphosphate. ATP + 6-(Hydroxymethyl)-7,8-dihydropterin <=> AMP + 6-Hydroxymethyl-7,8-dihydropterin diphosphate (R03503, EC 2.7.6.3). Catalysed by 2-amino-4-hydroxy-6-hydroxymethyldihydropteridine diphosphokinase: folK (CJM1_0067).
9) From the product of step 7: 6-(Hydroxymethyl)-7,8-dihydropterin <=> Dihydropteroate. 6-(Hydroxymethyl)-7,8-dihydropterin + 4-Aminobenzoate <=> Dihydropteroate + H2O (R03066, EC 2.5.1.15). Catalysed by dihydropteroate synthase: folP (CJM1_0562).
10) From the product of step 8: 6-Hydroxymethyl-7,8-dihydropterin diphosphate <=> Dihydropteroate. 6-Hydroxymethyl-7,8-dihydropterin diphosphate + 4-Aminobenzoate <=> Diphosphate + Dihydropteroate (R03067, EC 2.5.1.15). Catalysed by dihydropteroate synthase: folP.
11) Dihydropteroate <=> Dihydrofolate. ATP + Dihydropteroate + L-Glutamate <=> ADP + Orthophosphate + Dihydrofolate (R02237, EC 6.3.2.12, 6.3.2.17). Catalysed by dihydrofolate synthase / folylpolyglutamate synthase: folC (CJM1_1065).
12) Dihydrofolate <=> Tetrahydrofolate. Reaction R00936 or R00939. No gene is listed for this step.

Reaction sequence 42 (genes listed for only part of it)
1) UDP-N-acetyl-alpha-D-glucosamine <=> UDP-3-O-(3-hydroxytetradecanoyl)-N-acetylglucosamine. (3R)-3-Hydroxytetradecanoyl-[acyl-carrier protein] + UDP-N-acetyl-alpha-D-glucosamine <=> Acyl-carrier protein + UDP-3-O-(3-hydroxytetradecanoyl)-N-acetylglucosamine (R04567, EC 2.3.1.129). Catalysed by UDP-N-acetylglucosamine acyltransferase: lpxA (CJM1_0258).
2) UDP-3-O-(3-hydroxytetradecanoyl)-N-acetylglucosamine <=> UDP-3-O-(3-hydroxytetradecanoyl)-D-glucosamine. UDP-3-O-(3-hydroxytetradecanoyl)-N-acetylglucosamine + H2O <=> UDP-3-O-(3-hydroxytetradecanoyl)-D-glucosamine + Acetate (R04587, EC 3.5.1.108). Catalysed by UDP-3-O-[3-hydroxymyristoyl] N-acetylglucosamine deacetylase: lpxC (CJM1_0131).
3) UDP-3-O-(3-hydroxytetradecanoyl)-D-glucosamine <=> UDP-2,3-bis(3-hydroxytetradecanoyl)glucosamine. UDP-3-O-(3-hydroxytetradecanoyl)-D-glucosamine + (3R)-3-Hydroxytetradecanoyl-[acyl-carrier protein] <=> UDP-2,3-bis(3-hydroxytetradecanoyl)glucosamine + Acyl-carrier protein (R04550, EC 2.3.1.191). Catalysed by UDP-3-O-[3-hydroxymyristoyl] glucosamine N-acyltransferase: lpxD (CJM1_0553).
4) UDP-2,3-bis(3-hydroxytetradecanoyl)glucosamine <=> Lipid X. UDP-2,3-bis(3-hydroxytetradecanoyl)glucosamine + H2O <=> UMP + Lipid X (R04549, EC 3.6.1.54). Catalysed by UDP-2,3-diacylglucosamine hydrolase: CJM1_0269.
5) UDP-2,3-bis(3-hydroxytetradecanoyl)glucosamine + Lipid X <=> Lipid A disaccharide. UDP-2,3-bis(3-hydroxytetradecanoyl)glucosamine + Lipid X <=> UDP + Lipid A disaccharide (R04606, EC 2.4.1.182). Catalysed by lipid-A-disaccharide synthase: lpxB (CJM1_0271).
6) Lipid A disaccharide <=> 2,3,2'3'-Tetrakis(3-hydroxytetradecanoyl)-D-glucosaminyl-1,6-beta-D-glucosamine 1,4'-bisphosphate. ATP + Lipid A disaccharide <=> ADP + 2,3,2'3'-Tetrakis(3-hydroxytetradecanoyl)-D-glucosaminyl-1,6-beta-D-glucosamine 1,4'-bisphosphate (R04657, EC 2.7.1.130). Catalysed by tetraacyldisaccharide 4'-kinase: lpxK (CJM1_0788).
7) 2,3,2'3'-Tetrakis(3-hydroxytetradecanoyl)-D-glucosaminyl-1,6-beta-D-glucosamine 1,4'-bisphosphate <=> 3-Deoxy-D-manno-octulosonyl-lipid IV(A). 2,3,2'3'-Tetrakis(3-hydroxytetradecanoyl)-D-glucosaminyl-1,6-beta-D-glucosamine 1,4'-bisphosphate + CMP-3-deoxy-D-manno-octulosonate <=> 3-Deoxy-D-manno-octulosonyl-lipid IV(A) + CMP (R04658, EC 2.4.99.12). Catalysed by 3-deoxy-D-manno-octulosonic-acid transferase: waaA (CJM1_0690).
8) 3-Deoxy-D-manno-octulosonyl-lipid IV(A) <=> KDO2-lipid IVA. 3-Deoxy-D-manno-octulosonyl-lipid IV(A) + CMP-3-deoxy-D-manno-octulosonate <=> KDO2-lipid IVA + CMP (R05074, EC 2.4.99.13). Catalysed by 3-deoxy-D-manno-octulosonic-acid transferase: waaA.
9) KDO2-lipid IVA <=> Lauroyl-KDO2-lipid IV(A). Dodecanoyl-[acyl-carrier protein] + KDO2-lipid IVA <=> Lauroyl-KDO2-lipid IV(A) + Acyl-carrier protein (R05146, EC 2.3.1.241). Catalysed by Kdo2-lipid IVA lauroyltransferase/acyltransferase: htrB (CJM1_1112).
10) Lauroyl-KDO2-lipid IV(A) <=> KDO2-lipid A. Reaction R05075. No gene is listed for this step.

Reaction sequence 43 (genes listed for only part of it)
1) GTP <=> 2,5-Diamino-6-(5-phospho-D-ribosylamino)pyrimidin-4(3H)-one. GTP + 4 H2O <=> Formate + 2,5-Diamino-6-(5-phospho-D-ribosylamino)pyrimidin-4(3H)-one + 2 Orthophosphate (R00425, EC 3.5.4.25). Catalysed by GTP cyclohydrolase II: ribA (CJM1_0969); 3,4-dihydroxy 2-butanone 4-phosphate synthase / GTP cyclohydrolase II: ribB (CJM1_0549).
2) 2,5-Diamino-6-(5-phospho-D-ribosylamino)pyrimidin-4(3H)-one <=> 5-Amino-6-(5'-phosphoribosylamino)uracil. 2,5-Diamino-6-(5-phospho-D-ribosylamino)pyrimidin-4(3H)-one + H2O <=> 5-Amino-6-(5'-phosphoribosylamino)uracil + Ammonia (R03459, EC 3.5.4.26). Catalysed by diaminohydroxyphosphoribosylaminopyrimidine deaminase / 5-amino-6-(5-phosphoribosylamino)uracil reductase: ribD (CJM1_1563).
3) 5-Amino-6-(5'-phosphoribosylamino)uracil <=> 5-Amino-6-(5'-phospho-D-ribitylamino)uracil. 5-Amino-6-(5'-phospho-D-ribitylamino)uracil + NADP+ <=> 5-Amino-6-(5'-phosphoribosylamino)uracil + NADPH + H+ (R03458, EC 1.1.1.193). Catalysed by diaminohydroxyphosphoribosylaminopyrimidine deaminase / 5-amino-6-(5-phosphoribosylamino)uracil reductase: ribD.
4) 5-Amino-6-(5'-phospho-D-ribitylamino)uracil <=> 5-Amino-6-(1-D-ribitylamino)uracil. Reaction R07280. No gene is listed for this step.
5) New starting compound: D-Ribulose 5-phosphate <=> L-3,4-Dihydroxybutan-2-one 4-phosphate. D-Ribulose 5-phosphate <=> L-3,4-Dihydroxybutan-2-one 4-phosphate + Formate (R07281, EC 4.1.99.12). Catalysed by 3,4-dihydroxy 2-butanone 4-phosphate synthase / GTP cyclohydrolase II: ribB.
6) 5-Amino-6-(1-D-ribitylamino)uracil + L-3,4-Dihydroxybutan-2-one 4-phosphate <=> 6,7-Dimethyl-8-(D-ribityl)lumazine. 5-Amino-6-(1-D-ribitylamino)uracil + L-3,4-Dihydroxybutan-2-one 4-phosphate <=> 6,7-Dimethyl-8-(D-ribityl)lumazine + 2 H2O + Orthophosphate (R04457, EC 2.5.1.78). Catalysed by 6,7-dimethyl-8-ribityllumazine synthase: ribH (CJM1_0361).
7) 6,7-Dimethyl-8-(D-ribityl)lumazine <=> Riboflavin. 2 6,7-Dimethyl-8-(D-ribityl)lumazine <=> Riboflavin + 5-Amino-6-(1-D-ribitylamino)uracil (R00066, EC 2.5.1.9). Catalysed by riboflavin synthase: ribE (CJM1_1199).
8) Riboflavin <=> FMN. ATP + Riboflavin <=> ADP + FMN (R00549, EC 2.7.1.26). Catalysed by riboflavin kinase / FMN adenylyltransferase: ribF (CJM1_0566).
9) FMN <=> FAD. ATP + FMN <=> Diphosphate + FAD (R00161, EC 2.7.7.2). Catalysed by riboflavin kinase / FMN adenylyltransferase: ribF.

Reaction sequence 44 (genes listed for only part of it)
1) alpha-D-Glucose <=> alpha-D-Glucose 6-phosphate. Reaction R01786 or R02189 or R09085. No gene is listed for this step.
2) alpha-D-Glucose 6-phosphate <=> D-Fructose 6-phosphate (R13199, EC 5.3.1.9). Catalysed by glucose-6-phosphate isomerase: pgi (CJM1_1476).
3) D-Fructose 6-phosphate <=> D-Fructose 1,6-bisphosphate. Reaction R00756 or R05805. No gene is listed for this step.
4) D-Fructose 1,6-bisphosphate <=> Glycerone phosphate + D-Glyceraldehyde 3-phosphate. Reaction R01068 (fba), as in step 7 of reaction sequence 8.
5) Glycerone phosphate <=> D-Glyceraldehyde 3-phosphate. Reaction R01015 (tpiA), as in step 6 of reaction sequence 8.
6) D-Glyceraldehyde 3-phosphate <=> 3-Phospho-D-glyceroyl phosphate. Reaction R01061 (gapA), as in step 5 of reaction sequence 8.
7) 3-Phospho-D-glyceroyl phosphate <=> 3-Phospho-D-glycerate. Reaction R01512 (pgk), as in step 4 of reaction sequence 8.
8) 3-Phospho-D-glycerate <=> 2-Phospho-D-glycerate. Reaction R01518 (gpmI), as in step 3 of reaction sequence 8.
9) 2-Phospho-D-glycerate <=> Phosphoenolpyruvate. Reaction R00658 (eno), as in step 2 of reaction sequence 8.
10) Phosphoenolpyruvate <=> Pyruvate. ATP + Pyruvate <=> ADP + Phosphoenolpyruvate (R00200, EC 2.7.1.40). Catalysed by pyruvate kinase: pyk (CJM1_0370).

Reaction sequence 45 (genes listed for only part of it)
1) D-Glyceraldehyde 3-phosphate + Pyruvate <=> 1-Deoxy-D-xylulose 5-phosphate. Pyruvate + D-Glyceraldehyde 3-phosphate <=> 1-Deoxy-D-xylulose 5-phosphate + CO2 (R05636, EC 2.2.1.7). Catalysed by 1-deoxy-D-xylulose-5-phosphate synthase: dxs (CJM1_0301).
2) 1-Deoxy-D-xylulose 5-phosphate <=> 2-C-Methyl-D-erythritol 4-phosphate. 2-C-Methyl-D-erythritol 4-phosphate + NADP+ <=> 1-Deoxy-D-xylulose 5-phosphate + NADPH + H+ (R05688, EC 1.1.1.267). Catalysed by 1-deoxy-D-xylulose-5-phosphate reductoisomerase: dxr (CJM1_1303).
3) 2-C-Methyl-D-erythritol 4-phosphate <=> 4-(Cytidine 5'-diphospho)-2-C-methyl-D-erythritol. 2-C-Methyl-D-erythritol 4-phosphate + CTP <=> 4-(Cytidine 5'-diphospho)-2-C-methyl-D-erythritol + Diphosphate (R05633, EC 2.7.7.60). Catalysed by 2-C-methyl-D-erythritol 4-phosphate cytidylyltransferase / 2-C-methyl-D-erythritol 2,4-cyclodiphosphate synthase: ispDF (CJM1_1544).
4) 4-(Cytidine 5'-diphospho)-2-C-methyl-D-erythritol <=> 2-Phospho-4-(cytidine 5'-diphospho)-2-C-methyl-D-erythritol. 4-(Cytidine 5'-diphospho)-2-C-methyl-D-erythritol + ATP <=> 2-Phospho-4-(cytidine 5'-diphospho)-2-C-methyl-D-erythritol + ADP (R05634, EC 2.7.1.148). Catalysed by 4-diphosphocytidyl-2-C-methyl-D-erythritol kinase: ispE (CJM1_1081).
5) 2-Phospho-4-(cytidine 5'-diphospho)-2-C-methyl-D-erythritol <=> 2-C-Methyl-D-erythritol 2,4-cyclodiphosphate. 2-Phospho-4-(cytidine 5'-diphospho)-2-C-methyl-D-erythritol <=> 2-C-Methyl-D-erythritol 2,4-cyclodiphosphate + CMP (R05637, EC 4.6.1.12). Catalysed by 2-C-methyl-D-erythritol 4-phosphate cytidylyltransferase / 2-C-methyl-D-erythritol 2,4-cyclodiphosphate synthase: ispDF.
6) 2-C-Methyl-D-erythritol 2,4-cyclodiphosphate <=> 1-Hydroxy-2-methyl-2-butenyl 4-diphosphate. 2-C-Methyl-D-erythritol 2,4-cyclodiphosphate + 2 Reduced ferredoxin <=> 1-Hydroxy-2-methyl-2-butenyl 4-diphosphate + H2O + 2 Oxidized ferredoxin (R08689, EC 1.17.7.1). Catalysed by (E)-4-hydroxy-3-methylbut-2-enyl-diphosphate synthase: ispG (CJM1_0669). Alternatively: 1-Hydroxy-2-methyl-2-butenyl 4-diphosphate + H2O + Oxidized flavodoxin <=> 2-C-Methyl-D-erythritol 2,4-cyclodiphosphate + Reduced flavodoxin (R10859, EC 1.17.7.3). Catalysed by (E)-4-hydroxy-3-methylbut-2-enyl-diphosphate synthase: ispG.
7) 1-Hydroxy-2-methyl-2-butenyl 4-diphosphate <=> Isopentenyl diphosphate. 1-Hydroxy-2-methyl-2-butenyl 4-diphosphate + 2 Reduced ferredoxin + 2 H+ <=> Isopentenyl diphosphate + 2 Oxidized ferredoxin + H2O (R05884, EC 1.17.7.4). Catalysed by 4-hydroxy-3-methylbut-2-en-1-yl diphosphate reductase: ispH (CJM1_0860).
8) Isopentenyl diphosphate <=> Dimethylallyl diphosphate. Reaction R01123. No gene is listed for this step.

Reaction sequence 46 (genes listed for only part of it)
1) Sulfur-carrier protein <=> Adenylyl-[sulfur-carrier protein]. Sulfur-carrier protein + ATP <=> Adenylyl-[sulfur-carrier protein] + Diphosphate (R07459, EC 2.7.7.73). Catalysed by sulfur carrier protein ThiS adenylyltransferase: thiF (CJM1_1021).
2) Adenylyl-[sulfur-carrier protein] <=> Thiocarboxy-[sulfur-carrier protein]. Reaction R07461. No gene is listed for this step.
3) New starting compound: L-Tyrosine <=> Iminoglycine. L-Tyrosine + S-Adenosyl-L-methionine + Reduced acceptor <=> Iminoglycine + 4-Cresol + 5'-Deoxyadenosine + L-Methionine + Acceptor (R10246, EC 4.1.99.19). Catalysed by 2-iminoacetate synthase: thiH (CJM1_1019).
4) 1-Deoxy-D-xylulose 5-phosphate + Iminoglycine + Thiocarboxy-[sulfur-carrier protein] <=> 2-[(2R,5Z)-2-Carboxy-4-methylthiazol-5(2H)-ylidene]ethyl phosphate. 1-Deoxy-D-xylulose 5-phosphate + Iminoglycine + Thiocarboxy-[sulfur-carrier protein] <=> 2-[(2R,5Z)-2-Carboxy-4-methylthiazol-5(2H)-ylidene]ethyl phosphate + Sulfur-carrier protein + 2 H2O (R10247, EC 2.8.1.10). Catalysed by thiazole synthase: thiG (CJM1_1020).
5) 2-[(2R,5Z)-2-Carboxy-4-methylthiazol-5(2H)-ylidene]ethyl phosphate <=> 2-(2-Carboxy-4-methylthiazol-5-yl)ethyl phosphate. Reaction R09977. No gene is listed for this step.
6) New starting compound: Aminoimidazole ribotide <=> 4-Amino-2-methyl-5-(phosphooxymethyl)pyrimidine. Aminoimidazole ribotide + S-Adenosyl-L-methionine <=> 4-Amino-2-methyl-5-(phosphooxymethyl)pyrimidine + 5'-Deoxyadenosine + L-Methionine + Formate + CO (R03472, EC 4.1.99.17). Catalysed by phosphomethylpyrimidine synthase: thiC (CJM1_0435).
7) 4-Amino-2-methyl-5-(phosphooxymethyl)pyrimidine <=> 4-Amino-5-hydroxymethyl-2-methylpyrimidine diphosphate. ATP + 4-Amino-2-methyl-5-(phosphooxymethyl)pyrimidine <=> ADP + 4-Amino-5-hydroxymethyl-2-methylpyrimidine diphosphate (R04509, EC 2.7.4.7). Catalysed by hydroxymethylpyrimidine/phosphomethylpyrimidine kinase: thiD (CJM1_1059).
8) 4-Amino-5-hydroxymethyl-2-methylpyrimidine diphosphate + 2-(2-Carboxy-4-methylthiazol-5-yl)ethyl phosphate <=> Thiamin monophosphate. 4-Amino-5-hydroxymethyl-2-methylpyrimidine diphosphate + 2-(2-Carboxy-4-methylthiazol-5-yl)ethyl phosphate <=> Thiamin monophosphate + Diphosphate + CO2 (R10712, EC 2.5.1.3). Catalysed by thiamine-phosphate pyrophosphorylase: CJM1_1018, thiE (CJM1_1058).
9) Thiamin monophosphate <=> Thiamin diphosphate. ATP + Thiamin monophosphate <=> ADP + Thiamin diphosphate (R00617, EC 2.7.4.16). Catalysed by thiamine-monophosphate kinase: thiL (CJM1_1404).

Reaction sequence 47 (genes listed for only part of it)
1) L-Aspartate <=> 4-Phospho-L-aspartate. Reaction R00480 (lysC), as in step 1 of reaction sequence 4.
2) 4-Phospho-L-aspartate <=> L-Aspartate 4-semialdehyde. Reaction R02291 (asd), as in step 2 of reaction sequence 4.
3) L-Aspartate 4-semialdehyde <=> L-Homoserine. Reaction R01773 (hom), as in step 3 of reaction sequence 14. Alternatively: Reaction R01775 (hom), as in step 3 of reaction sequence 14.
4) L-Homoserine <=> O-Succinyl-L-homoserine. Reaction R01777. No gene is listed for this step.
5) O-Succinyl-L-homoserine <=> L-Cystathionine. Reaction R03260. No gene is listed for this step.
6) From the product of step 3: L-Homoserine <=> O-Phospho-L-homoserine. Reaction R01771 (thrB), as in step 4 of reaction sequence 14.
7) O-Phospho-L-homoserine <=> L-Cystathionine. Reaction R13363. No gene is listed for this step.
8) L-Cystathionine <=> L-Homocysteine. L-Cystathionine + H2O <=> L-Homocysteine + Ammonia + Pyruvate (R01286, EC 4.4.1.13). Catalysed by cysteine-S-conjugate beta-lyase: metC (CJM1_1351).
9) L-Homocysteine <=> L-Methionine. 5-Methyltetrahydropteroyltri-L-glutamate + L-Homocysteine <=> Tetrahydropteroyltri-L-glutamate + L-Methionine (R04405, EC 2.1.1.14). Catalysed by 5-methyltetrahydropteroyltriglutamate--homocysteine methyltransferase: metE (CJM1_1183).

Reaction sequence 48
1) L-Glutamine <=> Carbamoyl phosphate. 2 ATP + L-Glutamine + HCO3- + H2O <=> 2 ADP + Orthophosphate + L-Glutamate + Carbamoyl phosphate (R00575, EC 6.3.5.5). Catalysed by carbamoyl-phosphate synthase large subunit: carB (CJM1_0262); carbamoyl-phosphate synthase small subunit: carA (CJM1_1438).
2) Carbamoyl phosphate <=> N-Carbamoyl-L-aspartate. Carbamoyl phosphate + L-Aspartate <=> Orthophosphate + N-Carbamoyl-L-aspartate (R01397, EC 2.1.3.2). Catalysed by aspartate carbamoyltransferase catalytic subunit: pyrB (CJM1_1075).
3) N-Carbamoyl-L-aspartate <=> (S)-Dihydroorotate. (S)-Dihydroorotate + H2O <=> N-Carbamoyl-L-aspartate (R01993, EC 3.5.2.3). Catalysed by dihydroorotase: pyrC (CJM1_0242), pyrC2 (CJM1_1177).
4) (S)-Dihydroorotate <=> Orotate. (S)-Dihydroorotate + Quinone <=> Orotate + Hydroquinone (R01868, EC 1.3.5.2). Catalysed by dihydroorotate dehydrogenase: pyrD (CJM1_0781).
5) Orotate + 5-Phospho-alpha-D-ribose 1-diphosphate <=> Orotidine 5'-phosphate. Orotidine 5'-phosphate + Diphosphate <=> Orotate + 5-Phospho-alpha-D-ribose 1-diphosphate (R01870, EC 2.4.2.10). Catalysed by orotate phosphoribosyltransferase: pyrE (CJM1_0216).
6) Orotidine 5'-phosphate <=> UMP. Orotidine 5'-phosphate <=> UMP + CO2 (R00965, EC 4.1.1.23). Catalysed by orotidine-5'-phosphate decarboxylase: pyrF (CJM1_0359).

Reaction sequence 49 (genes listed for only part of it)
1) L-Glutamate <=> N-Acetyl-L-glutamate. Acetyl-CoA + L-Glutamate <=> CoA + N-Acetyl-L-glutamate (R00259, EC 2.3.1.1). Catalysed by N-acetylglutamate synthase: CJM1_0208.
2) N-Acetyl-L-glutamate <=> N-Acetyl-L-glutamate 5-phosphate. ATP + N-Acetyl-L-glutamate <=> ADP + N-Acetyl-L-glutamate 5-phosphate (R02649, EC 2.7.2.8). Catalysed by acetylglutamate kinase: argB (CJM1_0209).
3) N-Acetyl-L-glutamate 5-phosphate <=> N-Acetyl-L-glutamate 5-semialdehyde. N-Acetyl-L-glutamate 5-semialdehyde + Orthophosphate + NADP+ <=> N-Acetyl-L-glutamate 5-phosphate + NADPH + H+ (R03443, EC 1.2.1.38). Catalysed by N-acetyl-gamma-glutamyl-phosphate reductase: argC (CJM1_0207).
4) N-Acetyl-L-glutamate 5-semialdehyde <=> N-Acetylornithine. N-Acetylornithine + 2-Oxoglutarate <=> N-Acetyl-L-glutamate 5-semialdehyde + L-Glutamate (R02283, EC 2.6.1.11). Catalysed by acetylornithine/N-succinyldiaminopimelate aminotransferase: argD.
5) N-Acetylornithine + Carbamoyl phosphate <=> N-Acetyl-L-citrulline. Reaction R07245. No gene is listed for this step.
6) N-Acetyl-L-citrulline <=> L-Citrulline. Reaction R09107. No gene is listed for this step.
7) L-Citrulline + L-Aspartate <=> N-(L-Arginino)succinate. Reaction R01954 (argG), as in step 2 of reaction sequence 32.
8) N-(L-Arginino)succinate <=> L-Arginine + Fumarate. Reaction R01086 (argH), as in step 3 of reaction sequence 32.

Reaction sequence 50 (genes listed for only part of it)
1) UDP <=> dUDP. Reaction R02018 (nrdA, nrdB), as in step 7 of reaction sequence 7.
2) dUDP <=> dUTP. Reaction R02331 (ndk), as in step 8 of reaction sequence 7.
3) dUTP <=> dUMP. Reaction R02100. No gene is listed for this step.
4) dUMP <=> dTMP. 5,10-Methylenetetrahydrofolate + dUMP + NADPH + H+ <=> Tetrahydrofolate + dTMP + NADP+ (R06613, EC 2.1.1.148). Catalysed by thymidylate synthase (FAD): thyX (CJM1_0024).
5) dTMP <=> dTDP. ATP + dTMP <=> ADP + dTDP (R02094, EC 2.7.4.9). Catalysed by dTMP kinase: tmk (CJM1_0740).
6) dTDP <=> dTTP. ATP + dTDP <=> ADP + dTTP (R02093, EC 2.7.4.6). Catalysed by nucleoside-diphosphate kinase: ndk.

Reaction sequence 51 (genes listed for only part of it)
1) D-Erythrose 4-phosphate <=> 4-Phospho-D-erythronate. Reaction R01825. No gene is listed for this step.
2) 4-Phospho-D-erythronate <=> 2-Oxo-3-hydroxy-4-phosphobutanoate. Reaction R04210. No gene is listed for this step.
3) 2-Oxo-3-hydroxy-4-phosphobutanoate <=> O-Phospho-4-hydroxy-L-threonine. O-Phospho-4-hydroxy-L-threonine + 2-Oxoglutarate <=> 2-Oxo-3-hydroxy-4-phosphobutanoate + L-Glutamate (R05085, EC 2.6.1.52). Catalysed by phosphoserine aminotransferase: serC.
4) O-Phospho-4-hydroxy-L-threonine <=> 2-Amino-3-oxo-4-phosphonooxybutyrate. O-Phospho-4-hydroxy-L-threonine + NAD+ <=> 2-Amino-3-oxo-4-phosphonooxybutyrate + NADH + H+ (R05681, EC 1.1.1.262). Catalysed by 4-hydroxythreonine-4-phosphate dehydrogenase: pdxA (CJM1_1221).
5) 2-Amino-3-oxo-4-phosphonooxybutyrate <=> 3-Amino-2-oxopropyl phosphate. 2-Amino-3-oxo-4-phosphonooxybutyrate <=> 3-Amino-2-oxopropyl phosphate + CO2 (R07406, EC 1.1.1.262). Catalysed by 4-hydroxythreonine-4-phosphate dehydrogenase: pdxA.
6) 3-Amino-2-oxopropyl phosphate <=> Pyridoxine phosphate. 3-Amino-2-oxopropyl phosphate + 1-Deoxy-D-xylulose 5-phosphate <=> Pyridoxine phosphate + Orthophosphate + 2 H2O (R05838, EC 2.6.99.2). Catalysed by pyridoxine 5-phosphate synthase: pdxJ (CJM1_1220).
7) Pyridoxine phosphate <=> Pyridoxal phosphate. Reaction R00278. No gene is listed for this step.

Reaction sequence 52 (genes listed for only part of it)
1) AMP <=> IMP. Reaction R00181. No gene is listed for this step.
2) IMP <=> Inosine. IMP + H2O <=> Inosine + Orthophosphate (R01126, EC 3.1.3.5). Catalysed by 5'/3'-nucleotidase: surE (CJM1_0275).
3) From the substrate of step 1: AMP <=> Adenosine. AMP + H2O <=> Adenosine + Orthophosphate (R00183, EC 3.1.3.5). Catalysed by 5'/3'-nucleotidase: surE.
4) Adenosine <=> Inosine. Adenosine + H2O <=> Inosine + Ammonia (R01560, EC 3.5.4.4). Catalysed by purine-nucleoside/S-methyl-5'-thioadenosine phosphorylase / adenosine deaminase: CJM1_1198.
5) Inosine <=> Hypoxanthine. Inosine + Orthophosphate <=> Hypoxanthine + alpha-D-Ribose 1-phosphate (R01863, EC 2.4.2.1). Catalysed by purine-nucleoside/S-methyl-5'-thioadenosine phosphorylase / adenosine deaminase: CJM1_1198.
6) Hypoxanthine <=> Xanthine. Reaction R01768 or R01769. No gene is listed for this step.
7) Xanthine <=> Urate. Reaction R02103 or R02107. No gene is listed for this step.

Reaction sequence 53
1) Chorismate <=> Prephenate (R01715, EC 5.4.99.5). Catalysed by chorismate mutase / prephenate dehydratase: pheA (CJM1_0296).
2) Prephenate <=> 3-(4-Hydroxyphenyl)pyruvate. Prephenate + NAD+ <=> 3-(4-Hydroxyphenyl)pyruvate + CO2 + NADH + H+ (R01728, EC 1.3.1.12). Catalysed by prephenate dehydrogenase: tyrA (CJM1_0129).
3) 3-(4-Hydroxyphenyl)pyruvate <=> L-Tyrosine. L-Tyrosine + 2-Oxoglutarate <=> 3-(4-Hydroxyphenyl)pyruvate + L-Glutamate (R00734, EC 2.6.1.1, 2.6.1.9). Catalysed by aspartate aminotransferase: aspC (CJM1_0736); histidinol-phosphate aminotransferase: hisC.

Reaction sequence 54
1) Dimethylallyl diphosphate + Isopentenyl diphosphate <=> Geranyl diphosphate. Dimethylallyl diphosphate + Isopentenyl diphosphate <=> Diphosphate + Geranyl diphosphate (R01658, EC 2.5.1.1). Catalysed by geranylgeranyl diphosphate synthase, type II: ispA (CJM1_1586).
2) Geranyl diphosphate + Isopentenyl diphosphate <=> trans,trans-Farnesyl diphosphate. Geranyl diphosphate + Isopentenyl diphosphate <=> Diphosphate + trans,trans-Farnesyl diphosphate (R02003, EC 2.5.1.10). Catalysed by geranylgeranyl diphosphate synthase, type II: ispA.
3) trans,trans-Farnesyl diphosphate + Isopentenyl diphosphate <=> Geranylgeranyl diphosphate. trans,trans-Farnesyl diphosphate + Isopentenyl diphosphate <=> Diphosphate + Geranylgeranyl diphosphate (R02061, EC 2.5.1.29). Catalysed by geranylgeranyl diphosphate synthase, type II: ispA.

Reaction sequence 55 (genes listed for only part of it)
1) Tetrahydrofolate <=> 5,10-Methylenetetrahydrofolate. 5,10-Methylenetetrahydrofolate + Glycine + H2O <=> Tetrahydrofolate + L-Serine (R00945, EC 2.1.2.1). Catalysed by glycine hydroxymethyltransferase: glyA1 (CJM1_0380).
2) 5,10-Methylenetetrahydrofolate <=> 5,10-Methenyltetrahydrofolate. 5,10-Methylenetetrahydrofolate + NADP+ <=> 5,10-Methenyltetrahydrofolate + NADPH (R01220, EC 1.5.1.5). Catalysed by methylenetetrahydrofolate dehydrogenase (NADP+) / methenyltetrahydrofolate cyclohydrolase: folD (CJM1_0827).
3) 5,10-Methenyltetrahydrofolate <=> 10-Formyltetrahydrofolate. 5,10-Methenyltetrahydrofolate + H2O <=> 10-Formyltetrahydrofolate + H+ (R01655, EC 3.5.4.9). Catalysed by methylenetetrahydrofolate dehydrogenase (NADP+) / methenyltetrahydrofolate cyclohydrolase: folD.
4) 10-Formyltetrahydrofolate <=> Tetrahydrofolate. Reaction R00943. No gene is listed for this step.

Reaction sequence 56 (genes listed for only part of it)
1) Pyruvate <=> (R)-2-Methylmalate. Reaction R07399. No gene is listed for this step.
2) (R)-2-Methylmalate <=> 2-Methylmaleate. (R)-2-Methylmalate <=> 2-Methylmaleate + H2O (R03896, EC 4.2.1.35). Catalysed by 3-isopropylmalate/(R)-2-methylmalate dehydratase large subunit: leuC; 3-isopropylmalate/(R)-2-methylmalate dehydratase small subunit: leuD2.
3) 2-Methylmaleate <=> D-erythro-3-Methylmalate. 2-Methylmaleate + H2O <=> D-erythro-3-Methylmalate (R03898, EC 4.2.1.35). Catalysed by 3-isopropylmalate/(R)-2-methylmalate dehydratase large subunit: leuC; 3-isopropylmalate/(R)-2-methylmalate dehydratase small subunit: leuD2.
4) D-erythro-3-Methylmalate <=> 2-Oxobutanoate. 2-Oxobutanoate + CO2 + NADH + H+ <=> D-erythro-3-Methylmalate + NAD+ (R00994, EC 1.1.1.85). Catalysed by 3-isopropylmalate dehydrogenase: leuB.

Name of this pathway: Metabolic pathways - Campylobacter jejuni subsp. jejuni M1
KEGG pathway cjm01100
